One subsystem of ecModel_batch (SysBioChalmers/EnzymeConstrained_humanModels), a genome-scale metabolic model of Homo sapiens: 1437 reactions and 67 genes (part 1 of 9).

1. Transport of Isovaleryl Coenzyme A from Mitochondria into Cytosol
   isovaleryl-CoA [mitochondria] => isovaleryl-CoA [cytosol]
   Genes: DBI

2. Production of Isovalerylcarnitine (arm)
   L-carnitine + isovaleryl-CoA => pmet_C50CPT1  (cytosol)
   Genes: CPT1A or CPT1C or CPT1B

3. Production of Isovalerylcarnitine (No1)
   0.0057438 prot_P50416 [extracellular] + pmet_C50CPT1 [cytosol] => CoA [cytosol] + Isovaleryl Carnitine [cytosol]
   Genes: CPT1A

4. Production of Isovalerylcarnitine (reversible) (arm)
   CoA + Isovaleryl Carnitine => pmet_C50CPT1_REV  (cytosol)
   Genes: CPT1A or CPT1C or CPT1B

5. Production of Isovalerylcarnitine (reversible) (No1)
   0.0057438 prot_P50416 [extracellular] + pmet_C50CPT1_REV [cytosol] => L-carnitine [cytosol] + isovaleryl-CoA [cytosol]
   Genes: CPT1A

6. Carnitine O-Palmitoyltransferase (arm)
   L-carnitine + (2E)-hexadecenoyl-CoA => pmet_C161CPT12  (cytosol)
   Genes: CPT1A or CPT1C or CPT1B

7. Carnitine O-Palmitoyltransferase (No1)
   0.0057438 prot_P50416 [extracellular] + pmet_C161CPT12 [cytosol] => CoA [cytosol] + hexadecenoylcarnitine(9) [cytosol]
   Genes: CPT1A

8. C161 Transport into the Mitochondria, EC 2.3.1.21
   hexadecenoylcarnitine(9) [cytosol] => hexadecenoylcarnitine(9) [mitochondria]
   Genes: SLC25A20

9. C161 Transport into the Mitochondria (reversible), EC 2.3.1.21
   hexadecenoylcarnitine(9) [mitochondria] => hexadecenoylcarnitine(9) [cytosol]
   Genes: SLC25A20

10. Carnitine O-Palmitoyltransferase (reversible) (arm)
   CoA + hexadecenoylcarnitine(9) => pmet_C161CPT12_REV  (cytosol)
   Genes: CPT1A or CPT1C or CPT1B

11. Carnitine O-Palmitoyltransferase (reversible) (No1)
   0.0057438 prot_P50416 [extracellular] + pmet_C161CPT12_REV [cytosol] => L-carnitine [cytosol] + (2E)-hexadecenoyl-CoA [cytosol]
   Genes: CPT1A

12. Transport of Octadecenoyl Coenzyme A into Mitochondrial Matrix (arm)
   L-carnitine + oleoyl-CoA => pmet_C181CPT1  (cytosol)
   Genes: CPT1A or CPT1C or CPT1B

13. Transport of Octadecenoyl Coenzyme A into Mitochondrial Matrix (No1)
   0.0057438 prot_P50416 [extracellular] + pmet_C181CPT1 [cytosol] => CoA [cytosol] + octadecenoylcarnitine(5) [cytosol]
   Genes: CPT1A

14. C181 Transport into the Mitochondria, EC 2.3.1.21
   octadecenoylcarnitine(5) [cytosol] => octadecenoylcarnitine(5) [mitochondria]
   Genes: SLC25A20

15. C181 Transport into the Mitochondria (reversible), EC 2.3.1.21
   octadecenoylcarnitine(5) [mitochondria] => octadecenoylcarnitine(5) [cytosol]
   Genes: SLC25A20

16. Transport of Octadecenoyl Coenzyme A into Mitochondrial Matrix (reversible) (arm)
   CoA + octadecenoylcarnitine(5) => pmet_C181CPT1_REV  (cytosol)
   Genes: CPT1A or CPT1C or CPT1B

17. Transport of Octadecenoyl Coenzyme A into Mitochondrial Matrix (reversible) (No1)
   0.0057438 prot_P50416 [extracellular] + pmet_C181CPT1_REV [cytosol] => L-carnitine [cytosol] + oleoyl-CoA [cytosol]
   Genes: CPT1A

18. Carnitine O-Palmitoyltransferase (arm)
   (2E)-octadecenoyl-CoA + L-carnitine => pmet_ELAIDCPT1  (cytosol)
   Genes: CPT1A or CPT1C or CPT1B

19. Carnitine O-Palmitoyltransferase (No1)
   0.0057438 prot_P50416 [extracellular] + pmet_ELAIDCPT1 [cytosol] => (9E)-octadecenoylcarnitine [cytosol] + CoA [cytosol]
   Genes: CPT1A

20. Transport of (9E)-Octadecenoylcarnitine, Mitochondrial, EC 2.3.1.21
   (9E)-octadecenoylcarnitine [cytosol] => (9E)-octadecenoylcarnitine [mitochondria]
   Genes: SLC25A20

21. Transport of (9E)-Octadecenoylcarnitine, Mitochondrial (reversible), EC 2.3.1.21
   (9E)-octadecenoylcarnitine [mitochondria] => (9E)-octadecenoylcarnitine [cytosol]
   Genes: SLC25A20

22. Carnitine O-Palmitoyltransferase (reversible) (arm)
   (9E)-octadecenoylcarnitine + CoA => pmet_ELAIDCPT1_REV  (cytosol)
   Genes: CPT1A or CPT1C or CPT1B

23. Carnitine O-Palmitoyltransferase (reversible) (No1)
   0.0057438 prot_P50416 [extracellular] + pmet_ELAIDCPT1_REV [cytosol] => (2E)-octadecenoyl-CoA [cytosol] + L-carnitine [cytosol]
   Genes: CPT1A

24. Fatty-Acid- Coenzyme A Ligase (reversible) (No1)
   (2E)-octadecenoyl-CoA [cytosol] + AMP [cytosol] + PPi [cytosol] + 0.00023148 prot_P33121 [extracellular] => ATP [cytosol] + CoA [cytosol] + elaidate [cytosol]
   Genes: ACSL1

25. Fatty-Acid- Coenzyme A Ligase (No1)
   ATP [cytosol] + CoA [cytosol] + elaidate [cytosol] + 0.0095785 prot_P33121 [extracellular] => (2E)-octadecenoyl-CoA [cytosol] + AMP [cytosol] + PPi [cytosol]
   Genes: ACSL1

26. Carnitine O-Palmitoyltransferase (arm)
   L-carnitine + linolenoyl-CoA => pmet_LNLNCACPT1  (cytosol)
   Genes: CPT1A or CPT1C or CPT1B

27. Carnitine O-Palmitoyltransferase (No1)
   0.0057438 prot_P50416 [extracellular] + pmet_LNLNCACPT1 [cytosol] => CoA [cytosol] + Alpha-Linolenyl Carnitine [cytosol]
   Genes: CPT1A

28. Transport into the Mitochondria (Carnitine)
   Alpha-Linolenyl Carnitine [cytosol] => Alpha-Linolenyl Carnitine [mitochondria]
   Genes: SLC25A20

29. Transport into the Mitochondria (Carnitine) (reversible)
   Alpha-Linolenyl Carnitine [mitochondria] => Alpha-Linolenyl Carnitine [cytosol]
   Genes: SLC25A20

30. Carnitine O-Palmitoyltransferase (reversible) (arm)
   CoA + Alpha-Linolenyl Carnitine => pmet_LNLNCACPT1_REV  (cytosol)
   Genes: CPT1A or CPT1C or CPT1B

31. Carnitine O-Palmitoyltransferase (reversible) (No1)
   0.0057438 prot_P50416 [extracellular] + pmet_LNLNCACPT1_REV [cytosol] => L-carnitine [cytosol] + linolenoyl-CoA [cytosol]
   Genes: CPT1A

32. Carnitine Fatty-Acyl Transferase (arm)
   L-carnitine + R Total 2 Coenzyme A => pmet_RTOTAL2CRNCPT1  (cytosol)
   Genes: CPT1A or CPT1C or CPT1B

33. Carnitine Fatty-Acyl Transferase (No1)
   0.0057438 prot_P50416 [extracellular] + pmet_RTOTAL2CRNCPT1 [cytosol] => CoA [cytosol] + R Total 2 Carnitine [cytosol]
   Genes: CPT1A

34. R Group Transport into the Mitochondria, EC 1.7.14.1
   R Total 2 Carnitine [cytosol] => R Total 2 Carnitine [mitochondria]
   Genes: SLC25A20

35. R Group Transport into the Mitochondria (reversible), EC 1.7.14.1
   R Total 2 Carnitine [mitochondria] => R Total 2 Carnitine [cytosol]
   Genes: SLC25A20

36. Carnitine Fatty-Acyl Transferase (reversible) (arm)
   CoA + R Total 2 Carnitine => pmet_RTOTAL2CRNCPT1_REV  (cytosol)
   Genes: CPT1A or CPT1C or CPT1B

37. Carnitine Fatty-Acyl Transferase (reversible) (No1)
   0.0057438 prot_P50416 [extracellular] + pmet_RTOTAL2CRNCPT1_REV [cytosol] => L-carnitine [cytosol] + R Total 2 Coenzyme A [cytosol]
   Genes: CPT1A

38. Carnitine Fatty-Acyl Transferase (arm)
   L-carnitine + R Total 3 Coenzyme A => pmet_RTOTAL3CRNCPT1  (cytosol)
   Genes: CPT1A or CPT1C or CPT1B

39. Carnitine Fatty-Acyl Transferase (No1)
   0.0057438 prot_P50416 [extracellular] + pmet_RTOTAL3CRNCPT1 [cytosol] => CoA [cytosol] + R Total 3 Carnitine [cytosol]
   Genes: CPT1A

40. R Group Transport into the Mitochondria, EC 5.3.1.6
   R Total 3 Carnitine [cytosol] => R Total 3 Carnitine [mitochondria]
   Genes: SLC25A20

41. R Group Transport into the Mitochondria (reversible), EC 5.3.1.6
   R Total 3 Carnitine [mitochondria] => R Total 3 Carnitine [cytosol]
   Genes: SLC25A20

42. Carnitine Fatty-Acyl Transferase (reversible) (arm)
   CoA + R Total 3 Carnitine => pmet_RTOTAL3CRNCPT1_REV  (cytosol)
   Genes: CPT1A or CPT1C or CPT1B

43. Carnitine Fatty-Acyl Transferase (reversible) (No1)
   0.0057438 prot_P50416 [extracellular] + pmet_RTOTAL3CRNCPT1_REV [cytosol] => L-carnitine [cytosol] + R Total 3 Coenzyme A [cytosol]
   Genes: CPT1A

44. Carnitine Fatty-Acyl Transferase (arm)
   L-carnitine + R Total Coenzyme A => pmet_RTOTALCRNCPT1  (cytosol)
   Genes: CPT1A or CPT1C or CPT1B

45. Carnitine Fatty-Acyl Transferase (No1)
   0.0057438 prot_P50416 [extracellular] + pmet_RTOTALCRNCPT1 [cytosol] => CoA [cytosol] + R Total Carnitine [cytosol]
   Genes: CPT1A

46. R Group Transport into the Mitochondria
   R Total Carnitine [cytosol] => R Total Carnitine [mitochondria]
   Genes: SLC25A20

47. R Group Transport into the Mitochondria (reversible)
   R Total Carnitine [mitochondria] => R Total Carnitine [cytosol]
   Genes: SLC25A20

48. Carnitine Fatty-Acyl Transferase (reversible) (arm)
   CoA + R Total Carnitine => pmet_RTOTALCRNCPT1_REV  (cytosol)
   Genes: CPT1A or CPT1C or CPT1B

49. Carnitine Fatty-Acyl Transferase (reversible) (No1)
   0.0057438 prot_P50416 [extracellular] + pmet_RTOTALCRNCPT1_REV [cytosol] => L-carnitine [cytosol] + R Total Coenzyme A [cytosol]
   Genes: CPT1A

50. Production of Decanoylcarnitine (arm)
   decanoyl-CoA + L-carnitine => pmet_C100CPT1  (cytosol)
   Genes: CPT1A or CPT1C or CPT1B

51. Production of Decanoylcarnitine (No1)
   0.0057438 prot_P50416 [extracellular] + pmet_C100CPT1 [cytosol] => CoA [cytosol] + Decanoyl Carnitine [cytosol]
   Genes: CPT1A

52. Production of Decanoylcarnitine (reversible) (arm)
   CoA + Decanoyl Carnitine => pmet_C100CPT1_REV  (cytosol)
   Genes: CPT1A or CPT1C or CPT1B

53. Production of Decanoylcarnitine (reversible) (No1)
   0.0057438 prot_P50416 [extracellular] + pmet_C100CPT1_REV [cytosol] => decanoyl-CoA [cytosol] + L-carnitine [cytosol]
   Genes: CPT1A

54. Production of Sebacoylcarnitine (arm)
   L-carnitine + Sebacoyl Coenzyme A => pmet_C10DCc  (cytosol)
   Genes: CPT1A or CPT1C or CPT1B

55. Production of Sebacoylcarnitine (No1)
   0.0057438 prot_P50416 [extracellular] + pmet_C10DCc [cytosol] => CoA [cytosol] + Sebacoyl Carnitine [cytosol]
   Genes: CPT1A

56. Transport of Sebacoyl Carnitine into Cytosol (reversible)
   Sebacoyl Carnitine [cytosol] => Sebacoyl Carnitine [peroxisome]
   Genes: SLC25A20

57. Transport of Sebacoyl Carnitine into Cytosol
   Sebacoyl Carnitine [peroxisome] => Sebacoyl Carnitine [cytosol]
   Genes: SLC25A20

58. Production of Sebacoylcarnitine (reversible) (arm)
   CoA + Sebacoyl Carnitine => pmet_C10DCc_REV  (cytosol)
   Genes: CPT1A or CPT1C or CPT1B

59. Production of Sebacoylcarnitine (reversible) (No1)
   0.0057438 prot_P50416 [extracellular] + pmet_C10DCc_REV [cytosol] => L-carnitine [cytosol] + Sebacoyl Coenzyme A [cytosol]
   Genes: CPT1A

60. Production of 3-Ohdecanoylcarnitinec (arm)
   L-carnitine + (S)-hydroxydecanoyl-CoA => pmet_C10OHc  (cytosol)
   Genes: CPT1A or CPT1C or CPT1B

61. Production of 3-Ohdecanoylcarnitinec (No1)
   0.0057438 prot_P50416 [extracellular] + pmet_C10OHc [cytosol] => CoA [cytosol] + 3-Hydroxydecanoylcarnitine [cytosol]
   Genes: CPT1A

62. Production of 3-Ohdecanoylcarnitinec (reversible) (arm)
   CoA + 3-Hydroxydecanoylcarnitine => pmet_C10OHc_REV  (cytosol)
   Genes: CPT1A or CPT1C or CPT1B

63. Production of 3-Ohdecanoylcarnitinec (reversible) (No1)
   0.0057438 prot_P50416 [extracellular] + pmet_C10OHc_REV [cytosol] => L-carnitine [cytosol] + (S)-hydroxydecanoyl-CoA [cytosol]
   Genes: CPT1A

64. Transport of (S)-3-Hydroxydecanoyl Coenzyme A from Mitochondria into the Cytosol (reversible)
   (S)-hydroxydecanoyl-CoA [cytosol] => (S)-hydroxydecanoyl-CoA [mitochondria]
   Genes: DBI

65. Transport of (S)-3-Hydroxydecanoyl Coenzyme A from Mitochondria into the Cytosol
   (S)-hydroxydecanoyl-CoA [mitochondria] => (S)-hydroxydecanoyl-CoA [cytosol]
   Genes: DBI

66. Production of Dodecanoylcarnitine (arm)
   lauroyl-CoA + L-carnitine => pmet_C120CPT1  (cytosol)
   Genes: CPT1A or CPT1C or CPT1B

67. Production of Dodecanoylcarnitine (No1)
   0.0057438 prot_P50416 [extracellular] + pmet_C120CPT1 [cytosol] => CoA [cytosol] + Lauroyl Carnitine [cytosol]
   Genes: CPT1A

68. Production of Dodecanoylcarnitine (reversible) (arm)
   CoA + Lauroyl Carnitine => pmet_C120CPT1_REV  (cytosol)
   Genes: CPT1A or CPT1C or CPT1B

69. Production of Dodecanoylcarnitine (reversible) (No1)
   0.0057438 prot_P50416 [extracellular] + pmet_C120CPT1_REV [cytosol] => lauroyl-CoA [cytosol] + L-carnitine [cytosol]
   Genes: CPT1A

70. Production of 3-Ohdodecanoylcarnitinec (arm)
   L-carnitine + (S)-3-hydroxydodecanoyl-CoA => pmet_C12OHc  (cytosol)
   Genes: CPT1A or CPT1C or CPT1B

71. Production of 3-Ohdodecanoylcarnitinec (No1)
   0.0057438 prot_P50416 [extracellular] + pmet_C12OHc [cytosol] => CoA [cytosol] + 3-Hydroxydodecanoylcarnitine [cytosol]
   Genes: CPT1A

72. Production of 3-Ohdodecanoylcarnitinec (reversible) (arm)
   CoA + 3-Hydroxydodecanoylcarnitine => pmet_C12OHc_REV  (cytosol)
   Genes: CPT1A or CPT1C or CPT1B

73. Production of 3-Ohdodecanoylcarnitinec (reversible) (No1)
   0.0057438 prot_P50416 [extracellular] + pmet_C12OHc_REV [cytosol] => L-carnitine [cytosol] + (S)-3-hydroxydodecanoyl-CoA [cytosol]
   Genes: CPT1A

74. Transport of (S)-3-Hydroxydodecanoyl Coenzyme A from Mitochondria into the Cytosol (reversible)
   (S)-3-hydroxydodecanoyl-CoA [cytosol] => (S)-3-hydroxydodecanoyl-CoA [mitochondria]
   Genes: DBI

75. Transport of (S)-3-Hydroxydodecanoyl Coenzyme A from Mitochondria into the Cytosol
   (S)-3-hydroxydodecanoyl-CoA [mitochondria] => (S)-3-hydroxydodecanoyl-CoA [cytosol]
   Genes: DBI

76. Production of Myristoylcarnitine (arm)
   L-carnitine + myristoyl-CoA => pmet_C140CPT1  (cytosol)
   Genes: CPT1A or CPT1C or CPT1B

77. Production of Myristoylcarnitine (No1)
   0.0057438 prot_P50416 [extracellular] + pmet_C140CPT1 [cytosol] => CoA [cytosol] + tetradecenoylcarnitine(5) [cytosol]
   Genes: CPT1A

78. Transport into the Mitochondria (Carnitine), EC 2.7.1.28
   tetradecenoylcarnitine(5) [cytosol] => tetradecenoylcarnitine(5) [mitochondria]
   Genes: SLC25A20

79. Transport into the Mitochondria (Carnitine) (reversible), EC 2.7.1.28
   tetradecenoylcarnitine(5) [mitochondria] => tetradecenoylcarnitine(5) [cytosol]
   Genes: SLC25A20

80. Production of Myristoylcarnitine (reversible) (arm)
   CoA + tetradecenoylcarnitine(5) => pmet_C140CPT1_REV  (cytosol)
   Genes: CPT1A or CPT1C or CPT1B

81. Production of Myristoylcarnitine (reversible) (No1)
   0.0057438 prot_P50416 [extracellular] + pmet_C140CPT1_REV [cytosol] => L-carnitine [cytosol] + myristoyl-CoA [cytosol]
   Genes: CPT1A

82. Production of 3-Hydroxytetradecenoyl Carnitine (arm)
   L-carnitine + 3-Hydroxy Tetradecenoyl-7 Coenzyme A => pmet_C141OHc  (cytosol)
   Genes: CPT1A or CPT1C or CPT1B

83. Production of 3-Hydroxytetradecenoyl Carnitine (No1)
   0.0057438 prot_P50416 [extracellular] + pmet_C141OHc [cytosol] => CoA [cytosol] + 3-Hydroxy Tetradecenoyl-7-Carnitine [cytosol]
   Genes: CPT1A

84. Production of 3-Hydroxytetradecenoyl Carnitine (reversible) (arm)
   CoA + 3-Hydroxy Tetradecenoyl-7-Carnitine => pmet_C141OHc_REV  (cytosol)
   Genes: CPT1A or CPT1C or CPT1B

85. Production of 3-Hydroxytetradecenoyl Carnitine (reversible) (No1)
   0.0057438 prot_P50416 [extracellular] + pmet_C141OHc_REV [cytosol] => L-carnitine [cytosol] + 3-Hydroxy Tetradecenoyl-7 Coenzyme A [cytosol]
   Genes: CPT1A

86. Transport of 3-Hydroxytetradecenoyl Coenzyme A from Mitochondria into Cytosol (reversible)
   3-Hydroxy Tetradecenoyl-7 Coenzyme A [cytosol] => 3-Hydroxy Tetradecenoyl-7 Coenzyme A [mitochondria]
   Genes: DBI

87. Transport of 3-Hydroxytetradecenoyl Coenzyme A from Mitochondria into Cytosol
   3-Hydroxy Tetradecenoyl-7 Coenzyme A [mitochondria] => 3-Hydroxy Tetradecenoyl-7 Coenzyme A [cytosol]
   Genes: DBI

88. Production of Tetradecadienoylcarnitine (arm)
   L-carnitine + Tetradecadienoyl Coenzyme A => pmet_C142CPT1  (cytosol)
   Genes: CPT1A or CPT1C or CPT1B

89. Production of Tetradecadienoylcarnitine (No1)
   0.0057438 prot_P50416 [extracellular] + pmet_C142CPT1 [cytosol] => CoA [cytosol] + Tetradecadienoyl Carnitine [cytosol]
   Genes: CPT1A

90. Production of Tetradecadienoylcarnitine (reversible) (arm)
   CoA + Tetradecadienoyl Carnitine => pmet_C142CPT1_REV  (cytosol)
   Genes: CPT1A or CPT1C or CPT1B

91. Production of Tetradecadienoylcarnitine (reversible) (No1)
   0.0057438 prot_P50416 [extracellular] + pmet_C142CPT1_REV [cytosol] => L-carnitine [cytosol] + Tetradecadienoyl Coenzyme A [cytosol]
   Genes: CPT1A

92. Production of 3-Hydroxytetradeca Dienoyl Carnitine (arm)
   L-carnitine + 3-Hydroxy Trans5,8Tetradecadienoyl Coenzyme A => pmet_C142OHc  (cytosol)
   Genes: CPT1A or CPT1C or CPT1B

93. Production of 3-Hydroxytetradeca Dienoyl Carnitine (No1)
   0.0057438 prot_P50416 [extracellular] + pmet_C142OHc [cytosol] => CoA [cytosol] + 3-Hydroxy Trans5,8Tetradecadienoyl Carnitine [cytosol]
   Genes: CPT1A

94. Production of 3-Hydroxytetradeca Dienoyl Carnitine (reversible) (arm)
   CoA + 3-Hydroxy Trans5,8Tetradecadienoyl Carnitine => pmet_C142OHc_REV  (cytosol)
   Genes: CPT1A or CPT1C or CPT1B

95. Production of 3-Hydroxytetradeca Dienoyl Carnitine (reversible) (No1)
   0.0057438 prot_P50416 [extracellular] + pmet_C142OHc_REV [cytosol] => L-carnitine [cytosol] + 3-Hydroxy Trans5,8Tetradecadienoyl Coenzyme A [cytosol]
   Genes: CPT1A

96. Transport of 3-Hydroxytetradeca Dienoyl Coenzyme A from Mitochondria into Cytosol (reversible)
   3-Hydroxy Trans5,8Tetradecadienoyl Coenzyme A [cytosol] => 3-Hydroxy Trans5,8Tetradecadienoyl Coenzyme A [mitochondria]
   Genes: DBI

97. Transport of 3-Hydroxytetradeca Dienoyl Coenzyme A from Mitochondria into Cytosol
   3-Hydroxy Trans5,8Tetradecadienoyl Coenzyme A [mitochondria] => 3-Hydroxy Trans5,8Tetradecadienoyl Coenzyme A [cytosol]
   Genes: DBI

98. Production of 3-Hydroxytetradecanoylcarnitine (arm)
   L-carnitine + (S)-3-hydroxytetradecanoyl-CoA => pmet_C14OHc  (cytosol)
   Genes: CPT1A or CPT1C or CPT1B

99. Production of 3-Hydroxytetradecanoylcarnitine (No1)
   0.0057438 prot_P50416 [extracellular] + pmet_C14OHc [cytosol] => CoA [cytosol] + 3-Hydroxy-Tetradecanoyl Carnitine [cytosol]
   Genes: CPT1A

100. Production of 3-Hydroxytetradecanoylcarnitine (reversible) (arm)
   CoA + 3-Hydroxy-Tetradecanoyl Carnitine => pmet_C14OHc_REV  (cytosol)
   Genes: CPT1A or CPT1C or CPT1B

101. Production of 3-Hydroxytetradecanoylcarnitine (reversible) (No1)
   0.0057438 prot_P50416 [extracellular] + pmet_C14OHc_REV [cytosol] => L-carnitine [cytosol] + (S)-3-hydroxytetradecanoyl-CoA [cytosol]
   Genes: CPT1A

102. Transport of (S)-3-Hydroxytetradecanoyl Coenzyme A from Mitochondria into the Cytosol (reversible)
   (S)-3-hydroxytetradecanoyl-CoA [cytosol] => (S)-3-hydroxytetradecanoyl-CoA [mitochondria]
   Genes: DBI

103. Transport of (S)-3-Hydroxytetradecanoyl Coenzyme A from Mitochondria into the Cytosol
   (S)-3-hydroxytetradecanoyl-CoA [mitochondria] => (S)-3-hydroxytetradecanoyl-CoA [cytosol]
   Genes: DBI

104. Production of 3-Hydroxyhexadecenoylcarnitine (arm)
   L-carnitine + 3-Hydroxyhexadecenoyl Coenzyme A => pmet_C161OHc  (cytosol)
   Genes: CPT1A or CPT1C or CPT1B

105. Production of 3-Hydroxyhexadecenoylcarnitine (No1)
   0.0057438 prot_P50416 [extracellular] + pmet_C161OHc [cytosol] => CoA [cytosol] + 3-Hydroxyhexadecenoylcarnitine [cytosol]
   Genes: CPT1A

106. Production of 3-Hydroxyhexadecenoylcarnitine (reversible) (arm)
   CoA + 3-Hydroxyhexadecenoylcarnitine => pmet_C161OHc_REV  (cytosol)
   Genes: CPT1A or CPT1C or CPT1B

107. Production of 3-Hydroxyhexadecenoylcarnitine (reversible) (No1)
   0.0057438 prot_P50416 [extracellular] + pmet_C161OHc_REV [cytosol] => L-carnitine [cytosol] + 3-Hydroxyhexadecenoyl Coenzyme A [cytosol]
   Genes: CPT1A

108. Transport of 3-Hydroxyhexadecenoylcoa from Mitochondria into the Cytosol (reversible)
   3-Hydroxyhexadecenoyl Coenzyme A [cytosol] => 3-Hydroxyhexadecenoyl Coenzyme A [mitochondria]
   Genes: DBI

109. Transport of 3-Hydroxyhexadecenoylcoa from Mitochondria into the Cytosol
   3-Hydroxyhexadecenoyl Coenzyme A [mitochondria] => 3-Hydroxyhexadecenoyl Coenzyme A [cytosol]
   Genes: DBI

110. Production of 3-Hydroxy Hexadecadienoyl Carnitine (arm)
   L-carnitine + 3-Hydroxy Trans7,10-Hexadecadienoyl Coenzyme A => pmet_C162OHc  (cytosol)
   Genes: CPT1A or CPT1C or CPT1B

111. Production of 3-Hydroxy Hexadecadienoyl Carnitine (No1)
   0.0057438 prot_P50416 [extracellular] + pmet_C162OHc [cytosol] => CoA [cytosol] + 3-Hydroxy Trans7,10-Hexadecadienoyl Carnitine [cytosol]
   Genes: CPT1A

112. Production of 3-Hydroxy Hexadecadienoyl Carnitine (reversible) (arm)
   CoA + 3-Hydroxy Trans7,10-Hexadecadienoyl Carnitine => pmet_C162OHc_REV  (cytosol)
   Genes: CPT1A or CPT1C or CPT1B

113. Production of 3-Hydroxy Hexadecadienoyl Carnitine (reversible) (No1)
   0.0057438 prot_P50416 [extracellular] + pmet_C162OHc_REV [cytosol] => L-carnitine [cytosol] + 3-Hydroxy Trans7,10-Hexadecadienoyl Coenzyme A [cytosol]
   Genes: CPT1A

114. Transport of 3-Hydroxy Trans7, 10-Hexadecadienoylcoa from Mitochondria into Cytosol (reversible)
   3-Hydroxy Trans7,10-Hexadecadienoyl Coenzyme A [cytosol] => 3-Hydroxy Trans7,10-Hexadecadienoyl Coenzyme A [mitochondria]
   Genes: DBI

115. Transport of 3-Hydroxy Trans7, 10-Hexadecadienoylcoa from Mitochondria into Cytosol
   3-Hydroxy Trans7,10-Hexadecadienoyl Coenzyme A [mitochondria] => 3-Hydroxy Trans7,10-Hexadecadienoyl Coenzyme A [cytosol]
   Genes: DBI

116. Production of Hexadecanedioylcarnitine (arm)
   L-carnitine + Hexadecanedioyl Coenzyme A => pmet_C16DCc  (cytosol)
   Genes: CPT1A or CPT1C or CPT1B

117. Production of Hexadecanedioylcarnitine (No1)
   0.0057438 prot_P50416 [extracellular] + pmet_C16DCc [cytosol] => CoA [cytosol] + Hexadecanedioic Acid Mono-L-Carnitine Ester [cytosol]
   Genes: CPT1A

118. Production of Hexadecanedioylcarnitine (reversible) (arm)
   CoA + Hexadecanedioic Acid Mono-L-Carnitine Ester => pmet_C16DCc_REV  (cytosol)
   Genes: CPT1A or CPT1C or CPT1B

119. Production of Hexadecanedioylcarnitine (reversible) (No1)
   0.0057438 prot_P50416 [extracellular] + pmet_C16DCc_REV [cytosol] => L-carnitine [cytosol] + Hexadecanedioyl Coenzyme A [cytosol]
   Genes: CPT1A

120. Transport of Hexadecanedioyl Coa (reversible)
   Hexadecanedioyl Coenzyme A [cytosol] => Hexadecanedioyl Coenzyme A [endoplasmic reticulum]
   Genes: DBI

121. Transport of Hexadecanedioyl Coa
   Hexadecanedioyl Coenzyme A [endoplasmic reticulum] => Hexadecanedioyl Coenzyme A [cytosol]
   Genes: DBI

122. Transport of Hexadecanedioyl Coa
   Hexadecanedioyl Coenzyme A [endoplasmic reticulum] => Hexadecanedioyl Coenzyme A [peroxisome]
   Genes: DBI

123. Fatty Acid Beta Oxidation (C16Dc->C14Dc), Peroxisomal (arm)
   CoA + H2O + NAD+ + O2 + Hexadecanedioyl Coenzyme A => pmet_FAOXC16DCC14DCx  (peroxisome)
   Genes: ACAA1 or EHHADH or HSD17B4 or ACOX1

124. Fatty Acid Beta Oxidation (C16Dc->C14Dc), Peroxisomal (No1)
   1.8769e-05 prot_P09110 [extracellular] + pmet_FAOXC16DCC14DCx [peroxisome] => acetyl-CoA [peroxisome] + H+ [peroxisome] + H2O2 [peroxisome] + NADH [peroxisome] + Tetradecanedioyl Coenzyme A [peroxisome]
   Genes: ACAA1

125. Fatty Acid Beta Oxidation (C14Dc->C12Dc), Peroxisomal (arm)
   CoA + H2O + NAD+ + O2 + Tetradecanedioyl Coenzyme A => pmet_FAOXC14DCC12DCx  (peroxisome)
   Genes: ACAA1 or EHHADH or HSD17B4 or ACOX1

126. Fatty Acid Beta Oxidation (C14Dc->C12Dc), Peroxisomal (No1)
   1.8769e-05 prot_P09110 [extracellular] + pmet_FAOXC14DCC12DCx [peroxisome] => acetyl-CoA [peroxisome] + H+ [peroxisome] + H2O2 [peroxisome] + NADH [peroxisome] + Dodecanedioyl Coenzyme A [peroxisome]
   Genes: ACAA1

127. Thioesterification of Dodecanedioyl Coenzyme A for Release into Cytosol (No1)
   H2O [peroxisome] + Dodecanedioyl Coenzyme A [peroxisome] + 1.5964e-07 prot_O14734 [extracellular] => CoA [peroxisome] + H+ [peroxisome] + Dodecanedioic Acid [peroxisome]
   Genes: ACOT8

128. Fatty Acid Beta Oxidation (C12Dc->C10Dc), Peroxisomal (arm)
   CoA + H2O + NAD+ + O2 + Dodecanedioyl Coenzyme A => pmet_FAOXC12DCC10DCx  (peroxisome)
   Genes: ACAA1 or EHHADH or HSD17B4 or ACOX1

129. Fatty Acid Beta Oxidation (C12Dc->C10Dc), Peroxisomal (No1)
   1.8769e-05 prot_P09110 [extracellular] + pmet_FAOXC12DCC10DCx [peroxisome] => acetyl-CoA [peroxisome] + H+ [peroxisome] + H2O2 [peroxisome] + NADH [peroxisome] + Sebacoyl Coenzyme A [peroxisome]
   Genes: ACAA1

130. Acetyl Coenzyme A C-Acyltransferase (reversible) (No1)
   acetyl-CoA [peroxisome] + (7Z,10Z,13Z,16Z)-docosatetraenoyl-CoA [peroxisome] + 0.00019841 prot_P09110 [extracellular] => 3-oxo-all-cis-6,9,12,15,18-tetracosapentaenoyl-CoA [peroxisome] + CoA [peroxisome] + 2 H+ [peroxisome]
   Genes: ACAA1

131. Acetyl Coenzyme A C-Acyltransferase (No1)
   3-oxo-all-cis-6,9,12,15,18-tetracosapentaenoyl-CoA [peroxisome] + CoA [peroxisome] + 2 H+ [peroxisome] + 1.8769e-05 prot_P09110 [extracellular] => acetyl-CoA [peroxisome] + (7Z,10Z,13Z,16Z)-docosatetraenoyl-CoA [peroxisome]
   Genes: ACAA1

132. Beta Oxidation of Long Chain Fatty Acid (arm)
   CoA + H2O + NAD+ + O2 + (7Z,10Z,13Z,16Z)-docosatetraenoyl-CoA => pmet_FAOXC2242046x  (peroxisome)
   Genes: ACAA1 or EHHADH or HSD17B4 or ACOX1

133. Beta Oxidation of Long Chain Fatty Acid (No1)
   1.8769e-05 prot_P09110 [extracellular] + pmet_FAOXC2242046x [peroxisome] => acetyl-CoA [peroxisome] + arachidonyl-CoA [peroxisome] + H+ [peroxisome] + H2O2 [peroxisome] + NADH [peroxisome]
   Genes: ACAA1

134. Palmitoyl Coenzyme A:L-Carnitine O-Palmitoyltransferase (arm)
   arachidonyl-CoA + L-carnitine => pmet_r0443  (peroxisome)
   Genes: CPT1A or CPT2

135. Palmitoyl Coenzyme A:L-Carnitine O-Palmitoyltransferase (No1)
   0.0057438 prot_P50416 [extracellular] + pmet_r0443 [peroxisome] => CoA [peroxisome] + arachidonyl-carnitine [peroxisome]
   Genes: CPT1A

136. Palmitoyl Coenzyme A:L-Carnitine O-Palmitoyltransferase (No2)
   0.0057438 prot_P23786 [extracellular] + pmet_r0443 [peroxisome] => CoA [peroxisome] + arachidonyl-carnitine [peroxisome]
   Genes: CPT2

137. Beta Oxidation of Long Chain Fatty Acid (No2)
   1.5288e-07 prot_Q08426 [extracellular] + pmet_FAOXC2242046x [peroxisome] => acetyl-CoA [peroxisome] + arachidonyl-CoA [peroxisome] + H+ [peroxisome] + H2O2 [peroxisome] + NADH [peroxisome]
   Genes: EHHADH

138. Beta Oxidation of Long Chain Fatty Acid (No3)
   1.4172e-06 prot_P51659 [extracellular] + pmet_FAOXC2242046x [peroxisome] => acetyl-CoA [peroxisome] + arachidonyl-CoA [peroxisome] + H+ [peroxisome] + H2O2 [peroxisome] + NADH [peroxisome]
   Genes: HSD17B4

139. Beta Oxidation of Long Chain Fatty Acid (No4)
   12.8601 prot_Q15067 [extracellular] + pmet_FAOXC2242046x [peroxisome] => acetyl-CoA [peroxisome] + arachidonyl-CoA [peroxisome] + H+ [peroxisome] + H2O2 [peroxisome] + NADH [peroxisome]
   Genes: ACOX1

140. Fatty Acid Beta Oxidation (C10Dc->C8Dc) (arm)
   CoA + H2O + NAD+ + O2 + Sebacoyl Coenzyme A => pmet_FAOXC10DCC8DCx  (peroxisome)
   Genes: ACAA1 or EHHADH or HSD17B4 or ACOX1

141. Fatty Acid Beta Oxidation (C10Dc->C8Dc) (No1)
   1.8769e-05 prot_P09110 [extracellular] + pmet_FAOXC10DCC8DCx [peroxisome] => acetyl-CoA [peroxisome] + H+ [peroxisome] + H2O2 [peroxisome] + NADH [peroxisome] + Suberyl Coenzyme A [peroxisome]
   Genes: ACAA1

142. Fatty Acid Beta Oxidation (C8Dc->C6Dc), Peroxisomal (arm)
   CoA + H2O + NAD+ + O2 + Suberyl Coenzyme A => pmet_FAOXC8DCC6DCx  (peroxisome)
   Genes: ACAA1 or EHHADH or HSD17B4 or ACOX1

143. Fatty Acid Beta Oxidation (C8Dc->C6Dc), Peroxisomal (No1)
   1.8769e-05 prot_P09110 [extracellular] + pmet_FAOXC8DCC6DCx [peroxisome] => acetyl-CoA [peroxisome] + H+ [peroxisome] + H2O2 [peroxisome] + NADH [peroxisome] + Adipoyl Coenzyme A [peroxisome]
   Genes: ACAA1

144. Production of Adipoyl Carnitine (No1)
   L-carnitine [peroxisome] + Adipoyl Coenzyme A [peroxisome] + 0.00075689 prot_Q9UKG9 [extracellular] => CoA [peroxisome] + Adipoyl Carnitine [peroxisome]
   Genes: CROT

145. Transport of Adipoyl Carnitine into Cytosol
   Adipoyl Carnitine [peroxisome] => Adipoyl Carnitine [cytosol]
   Genes: SLC25A20

146. Transport of Adipoyl Carnitine into Cytosol (reversible)
   Adipoyl Carnitine [cytosol] => Adipoyl Carnitine [peroxisome]
   Genes: SLC25A20

147. Production of Adipoyl Carnitine (reversible) (No1)
   CoA [peroxisome] + Adipoyl Carnitine [peroxisome] + 0.00075689 prot_Q9UKG9 [extracellular] => L-carnitine [peroxisome] + Adipoyl Coenzyme A [peroxisome]
   Genes: CROT

148. Thioesterification of Adipoyl Coenzyme A for Release into Cytosol (No1)
   H2O [peroxisome] + Adipoyl Coenzyme A [peroxisome] + 1.5964e-07 prot_O14734 [extracellular] => CoA [peroxisome] + H+ [peroxisome] + Adipic Acid [peroxisome]
   Genes: ACOT8

149. Fatty Acid Beta Oxidation (C6Dc->C4Dc), Peroxisomal (arm)
   CoA + H2O + NAD+ + O2 + Adipoyl Coenzyme A => pmet_FAOXC6DCC4DCx  (peroxisome)
   Genes: ACAA1 or EHHADH or HSD17B4 or ACOX1

150. Fatty Acid Beta Oxidation (C6Dc->C4Dc), Peroxisomal (No1)
   1.8769e-05 prot_P09110 [extracellular] + pmet_FAOXC6DCC4DCx [peroxisome] => acetyl-CoA [peroxisome] + H+ [peroxisome] + H2O2 [peroxisome] + NADH [peroxisome] + succinyl-CoA [peroxisome]
   Genes: ACAA1

151. Production of Succinyl Carnitine (No1)
   L-carnitine [peroxisome] + succinyl-CoA [peroxisome] + 0.00075689 prot_Q9UKG9 [extracellular] => CoA [peroxisome] + Succinyl Carnitine [peroxisome]
   Genes: CROT

152. Transport of Succinyl Carnitine into Cytosol
   Succinyl Carnitine [peroxisome] => Succinyl Carnitine [cytosol]
   Genes: SLC25A20

153. Transport of Succinyl Carnitine into Cytosol (reversible)
   Succinyl Carnitine [cytosol] => Succinyl Carnitine [peroxisome]
   Genes: SLC25A20

154. Production of Succinyl Carnitine (reversible) (No1)
   CoA [peroxisome] + Succinyl Carnitine [peroxisome] + 0.00075689 prot_Q9UKG9 [extracellular] => L-carnitine [peroxisome] + succinyl-CoA [peroxisome]
   Genes: CROT

155. Carnitine Dimethyl Nonanoyl Transferase, Revsible, Peroxisomal (arm)
   L-carnitine + 4,8 Dimethylnonanoyl Coenzyme A => pmet_CSNAT2x  (peroxisome)
   Genes: CROT or CRAT

156. Carnitine Dimethyl Nonanoyl Transferase, Revsible, Peroxisomal (No1)
   0.00075689 prot_Q9UKG9 [extracellular] + pmet_CSNAT2x [peroxisome] => CoA [peroxisome] + 4,8-dimethylnonanoylcarnitine [peroxisome]
   Genes: CROT

157. Carnitine Dimethyl Nonanoyl Transferase, Revsible, Peroxisomal (reversible) (arm)
   CoA + 4,8-dimethylnonanoylcarnitine => pmet_CSNAT2x_REV  (peroxisome)
   Genes: CROT or CRAT

158. Carnitine Dimethyl Nonanoyl Transferase, Revsible, Peroxisomal (reversible) (No1)
   0.00075689 prot_Q9UKG9 [extracellular] + pmet_CSNAT2x_REV [peroxisome] => L-carnitine [peroxisome] + 4,8 Dimethylnonanoyl Coenzyme A [peroxisome]
   Genes: CROT

159. Palmitoyl Coenzyme A:L-Carnitine O-Palmitoyltransferase (arm)
   L-carnitine + palmitoyl-CoA => pmet_r0437  (peroxisome)
   Genes: CPT1A or CPT2

160. Palmitoyl Coenzyme A:L-Carnitine O-Palmitoyltransferase (No1)
   0.0057438 prot_P50416 [extracellular] + pmet_r0437 [peroxisome] => CoA [peroxisome] + L-palmitoylcarnitine [peroxisome]
   Genes: CPT1A

161. Palmitoyl Coenzyme A:L-Carnitine O-Palmitoyltransferase (reversible) (arm)
   CoA + L-palmitoylcarnitine => pmet_r0437_REV  (peroxisome)
   Genes: CPT1A or CPT2

162. Palmitoyl Coenzyme A:L-Carnitine O-Palmitoyltransferase (reversible) (No1)
   0.0057438 prot_P50416 [extracellular] + pmet_r0437_REV [peroxisome] => L-carnitine [peroxisome] + palmitoyl-CoA [peroxisome]
   Genes: CPT1A

163. Palmitoyl Coenzyme A:L-Carnitine O-Palmitoyltransferase (arm)
   L-carnitine + linoleoyl-CoA => pmet_r0440  (peroxisome)
   Genes: CPT1A or CPT2

164. Palmitoyl Coenzyme A:L-Carnitine O-Palmitoyltransferase (No1)
   0.0057438 prot_P50416 [extracellular] + pmet_r0440 [peroxisome] => CoA [peroxisome] + linoleic-carnitine [peroxisome]
   Genes: CPT1A

165. Palmitoyl Coenzyme A:L-Carnitine O-Palmitoyltransferase (No2)
   0.0057438 prot_P23786 [extracellular] + pmet_r0440 [peroxisome] => CoA [peroxisome] + linoleic-carnitine [peroxisome]
   Genes: CPT2

166. Production of Dodecanedioyl Carnitine (No1)
   L-carnitine [peroxisome] + Dodecanedioyl Coenzyme A [peroxisome] + 0.00075689 prot_Q9UKG9 [extracellular] => CoA [peroxisome] + Dodecanedioyl Carnitine [peroxisome]
   Genes: CROT

167. Transport of Dodecanedioyl Carnitine into Cytosol
   Dodecanedioyl Carnitine [peroxisome] => Dodecanedioyl Carnitine [cytosol]
   Genes: SLC25A20

168. Transport of Dodecanedioyl Carnitine into Cytosol (reversible)
   Dodecanedioyl Carnitine [cytosol] => Dodecanedioyl Carnitine [peroxisome]
   Genes: SLC25A20

169. Production of Dodecanedioyl Carnitine (reversible) (No1)
   CoA [peroxisome] + Dodecanedioyl Carnitine [peroxisome] + 0.00075689 prot_Q9UKG9 [extracellular] => L-carnitine [peroxisome] + Dodecanedioyl Coenzyme A [peroxisome]
   Genes: CROT

170. Production of Sebacoyl Carnitine (No1)
   L-carnitine [peroxisome] + Sebacoyl Coenzyme A [peroxisome] + 0.00075689 prot_Q9UKG9 [extracellular] => CoA [peroxisome] + Sebacoyl Carnitine [peroxisome]
   Genes: CROT

171. Production of Sebacoyl Carnitine (reversible) (No1)
   CoA [peroxisome] + Sebacoyl Carnitine [peroxisome] + 0.00075689 prot_Q9UKG9 [extracellular] => L-carnitine [peroxisome] + Sebacoyl Coenzyme A [peroxisome]
   Genes: CROT

172. Production of Suberyl Carnitine (No1)
   L-carnitine [peroxisome] + Suberyl Coenzyme A [peroxisome] + 0.00075689 prot_Q9UKG9 [extracellular] => CoA [peroxisome] + Suberyl Carnitine [peroxisome]
   Genes: CROT

173. Transport of Suberyl Carnitine into Cytosol
   Suberyl Carnitine [peroxisome] => Suberyl Carnitine [cytosol]
   Genes: SLC25A20

174. Transport of Suberyl Carnitine into Cytosol (reversible)
   Suberyl Carnitine [cytosol] => Suberyl Carnitine [peroxisome]
   Genes: SLC25A20

175. Production of Suberyl Carnitine (reversible) (No1)
   CoA [peroxisome] + Suberyl Carnitine [peroxisome] + 0.00075689 prot_Q9UKG9 [extracellular] => L-carnitine [peroxisome] + Suberyl Coenzyme A [peroxisome]
   Genes: CROT

176. Thioesterification of Suberyl Coenzyme A for Release into Cytosol (No1)
   H2O [peroxisome] + Suberyl Coenzyme A [peroxisome] + 1.5964e-07 prot_O14734 [extracellular] => CoA [peroxisome] + H+ [peroxisome] + Suberic Acid [peroxisome]
   Genes: ACOT8

177. Formation of 3-Hydoxy-Suberyl Coa (arm)
   H2O + O2 + Suberyl Coenzyme A => pmet_3OHSUBCOAx  (peroxisome)
   Genes: ECH1 or EHHADH or ACOX1

178. Formation of 3-Hydoxy-Suberyl Coa (No1)
   5.6805e-08 prot_Q13011 [extracellular] + pmet_3OHSUBCOAx [peroxisome] => H2O2 [peroxisome] + 3-Hydoxy-Suberyl Coenzyme A [peroxisome]
   Genes: ECH1

179. Formation of 3-Hydoxy-Suberyl Coa (No2)
   1.5288e-07 prot_Q08426 [extracellular] + pmet_3OHSUBCOAx [peroxisome] => H2O2 [peroxisome] + 3-Hydoxy-Suberyl Coenzyme A [peroxisome]
   Genes: EHHADH

180. Formation of 3-Hydoxy-Suberyl Coa (No3)
   12.8601 prot_Q15067 [extracellular] + pmet_3OHSUBCOAx [peroxisome] => H2O2 [peroxisome] + 3-Hydoxy-Suberyl Coenzyme A [peroxisome]
   Genes: ACOX1

181. Production of Suberylcarnitine (reversible) (arm)
   CoA + Suberyl Carnitine => pmet_C8DCc_REV  (cytosol)
   Genes: CPT1A or CPT1C or CPT1B

182. Production of Suberylcarnitine (reversible) (No1)
   0.0057438 prot_P50416 [extracellular] + pmet_C8DCc_REV [cytosol] => L-carnitine [cytosol] + Suberyl Coenzyme A [cytosol]
   Genes: CPT1A

183. Production of 3-Hydroxyhexadecanoylcarnitinec (arm)
   L-carnitine + 3-Hydroxyhexadecanoyl Coenzyme A => pmet_C16OHc  (cytosol)
   Genes: CPT1A or CPT1C or CPT1B

184. Production of 3-Hydroxyhexadecanoylcarnitinec (No1)
   0.0057438 prot_P50416 [extracellular] + pmet_C16OHc [cytosol] => CoA [cytosol] + 3-Hydroxyhexadecanoylcarnitine [cytosol]
   Genes: CPT1A

185. Production of 3-Hydroxyhexadecanoylcarnitinec (reversible) (arm)
   CoA + 3-Hydroxyhexadecanoylcarnitine => pmet_C16OHc_REV  (cytosol)
   Genes: CPT1A or CPT1C or CPT1B

186. Production of 3-Hydroxyhexadecanoylcarnitinec (reversible) (No1)
   0.0057438 prot_P50416 [extracellular] + pmet_C16OHc_REV [cytosol] => L-carnitine [cytosol] + 3-Hydroxyhexadecanoyl Coenzyme A [cytosol]
   Genes: CPT1A

187. Transport of 3-Hydroxyhexadecanoylcoa from Mitochondria into the Cytosol (reversible)
   3-Hydroxyhexadecanoyl Coenzyme A [cytosol] => 3-Hydroxyhexadecanoyl Coenzyme A [mitochondria]
   Genes: DBI

188. Transport of 3-Hydroxyhexadecanoylcoa from Mitochondria into the Cytosol
   3-Hydroxyhexadecanoyl Coenzyme A [mitochondria] => 3-Hydroxyhexadecanoyl Coenzyme A [cytosol]
   Genes: DBI

189. Production of 3-Hydroxyoctadecadienoylcarnitine (arm)
   L-carnitine + 3-Hydroxyoctadecadienoyl Coenzyme A => pmet_C182OHc  (cytosol)
   Genes: CPT1A or CPT1C or CPT1B

Subsystem: Fatty acid oxidation